Halo_GEM_v2 (Halo-GEM): lipoate biosynthesis and incorporation IV (yeast)
Organism: an organism that the file does not name
3 reactions and 1 gene.

- 2 Reduced-2Fe-2S-Ferredoxins + 2 S-Adenosyl-L-methionine + 2 S-sulfanyl-[sulfur acceptor] + a [pyruvate dehydrogenase E2 protein] N6-octanoyl-L-lysine => 2 5'-Deoxyadenosine + 2 L-Methionine + 2 Oxidized-2Fe-2S-Ferredoxins + Pyruvate-dehydrogenase-lipoate + 2 Unsulfurated-Sulfur-Acceptors in the cytosol. lipoyl synthase (EC 2.8.1.8), encoded by TD01GL001570.
- N(6)-octanoyl-L-lysine residue + 2 Reduced-2Fe-2S-Ferredoxins + 2 S-Adenosyl-L-methionine + 2 S-sulfanyl-[sulfur acceptor] => 2 5'-Deoxyadenosine + 2 L-Methionine + 2 Oxidized-2Fe-2S-Ferredoxins + PROTEIN-LIPOYLLYSINE + 2 Unsulfurated-Sulfur-Acceptors in the cytosol. lipoyl synthase (EC 2.8.1.8), encoded by TD01GL001570.
- 2 Reduced-2Fe-2S-Ferredoxins + 2 S-Adenosyl-L-methionine + 2 S-sulfanyl-[sulfur acceptor] + a [2-oxoglutarate-dehydrogenase E2 protein] N6-octanoyl-L-lysine => 2 5'-Deoxyadenosine + 2 L-Methionine + 2 Oxidized-2Fe-2S-Ferredoxins + Oxo-glutarate-dehydrogenase-lipoyl + 2 Unsulfurated-Sulfur-Acceptors in the cytosol. lipoyl synthase (EC 2.8.1.8), encoded by TD01GL001570.